One subsystem of Vibrio_vulnificus_YJ016_SEED_model (yw595/SEED), a genome-scale metabolic model of Vibrio vulnificus YJ016: 21 reactions and 15 genes.

1. 2-Amino-4-hydroxy-6-(D-erythro-1,2,3-trihydroxypropyl)-7,8-, EC 4.1.2.25
   Dihydroneopterin <=> Glycolaldehyde + 6-hydroxymethyl dihydropterin  (cytosol)
   Genes: peg.636

2. ATP:2-amino-4-hydroxy-6-hydroxymethyl-7,8-dihydropteridine, EC 2.7.6.3
   ATP + 6-hydroxymethyl dihydropterin <=> AMP + 2-Amino-4-hydroxy-6-hydroxymethyl-7-8-dihydropteridinediphosphate  (cytosol)
   Genes: (peg.2830) or (peg.637)

3. 2-Amino-4-hydroxy-6-hydroxymethyl-7,8-dihydropteridine-, EC 2.5.1.15
   ABEE + 2-Amino-4-hydroxy-6-hydroxymethyl-7-8-dihydropteridinediphosphate => PPi + Dihydropteroate  (cytosol)
   Genes: peg.2782

4. 2-Amino-4-hydroxy-6-hydroxymethyl-7,8-dihydropteridine:4-, EC 2.5.1.15
   ABEE + 6-hydroxymethyl dihydropterin <=> H2O + Dihydropteroate  (cytosol)
   Genes: peg.2782

5. 7,8-dihydropteroate:L-glutamate ligase (ADP-forming), EC 6.3.2.17
   ATP + L-Glutamate + Dihydropteroate => ADP + Phosphate + H+ + Dihydrofolate  (cytosol)
   Genes: peg.2490

6. 5,6,7,8-Tetrahydrofolate:NADP+ oxidoreductase, EC 1.5.1.3
   NADP + Tetrahydrofolate <=> NADPH + H+ + Dihydrofolate  (cytosol)
   Genes: peg.543

7. Dihydrofolate:NADP+ oxidoreductase, EC 1.5.1.3
   NADP + Dihydrofolate <=> NADPH + H+ + Folate  (cytosol)
   Genes: peg.543

8. 2'-Deoxyguanosine 5'-triphosphate pyrophosphohydrolase, EC 3.6.1.19
   H2O + dGTP => PPi + dGMP  (cytosol)
   Genes: peg.5061

9. 5,10-Methylenetetrahydrofolate:glycine hydroxymethyltransferase, EC 2.1.2.1
   H2O + Glycine + 5-10-Methylenetetrahydrofolate <=> L-Serine + Tetrahydrofolate  (cytosol)
   Genes: (peg.5173) or (peg.966)

10. Tetrahydrofolate:L-glutamate gamma-ligase (ADP-forming), EC 6.3.2.17
   ATP + L-Glutamate + Tetrahydrofolate => ADP + Phosphate + H+ + THF-L-glutamate  (cytosol)
   Genes: peg.2490

11. Formate:tetrahydrofolate ligase (ADP-forming), EC 3.5.4.9
   ATP + Formate + Tetrahydrofolate <=> ADP + Phosphate + 10-Formyltetrahydrofolate  (cytosol)
   Genes: peg.4049

12. 5,10-Methenyltetrahydrofolate 5-hydrolase(decyclizing), EC 6.3.4.3
   H2O + 5-10-Methenyltetrahydrofolate <=> H+ + 10-Formyltetrahydrofolate  (cytosol)
   Genes: (peg.2459) or (peg.4049)

13. XTP pyrophosphohydrolase, EC 3.6.1.19
   H2O + XTP => PPi + XMP  (cytosol)
   Genes: peg.5061

14. 5,10-methylenetetrahydrofolate:NADP+ oxidoreductase, EC 1.5.1.5
   NADP + 5-10-Methylenetetrahydrofolate <=> NADPH + 5-10-Methenyltetrahydrofolate  (cytosol)
   Genes: peg.2459

15. chorismate:L-glutamine aminotransferase, EC 2.6.1.85
   L-Glutamine + Chorismate <=> L-Glutamate + ADC  (cytosol)
   Genes: (peg.1288) or (peg.5197) or (peg.5409)

16. 4-amino-4-deoxychorismate pyruvate-lyase, EC 4.1.3.38
   ADC => Pyruvate + H+ + ABEE  (cytosol)
   Genes: peg.1346

17. 2'-Deoxyinosine-5'-triphosphate pyrophosphohydrolase, EC 3.6.1.19
   H2O + dITP => PPi + dIMP  (cytosol)
   Genes: peg.5061

18. Uridine triphosphate pyrophosphohydrolase, EC 3.6.1.8
   H2O + UTP => PPi + UMP  (cytosol)
   Genes: peg.5061

19. dUTP nucleotidohydrolase, EC 3.6.1.23
   H2O + dUTP => PPi + dUMP  (cytosol)
   Genes: peg.5061

20. Guanosine 5'-triphosphate pyrophosphohydrolase, EC 3.6.1.8
   H2O + GTP => PPi + GMP  (cytosol)
   Genes: peg.5061

21. Inosine 5'-triphosphate pyrophosphohydrolase, EC 3.6.1.8
   H2O + ITP => PPi + IMP  (cytosol)
   Genes: peg.5061

Subsystem: Folate Biosynthesis